# De Novo Triacylglycerol Biosynthesis TG(22:0/i-22:0/a-17:0) (SMP0036783, PW037685)

Organism: Homo sapiens
Category: Metabolic

## Summary
A triglyceride (TG, triacylglycerol, TAG, or triacylglyceride) is an ester derived from glycerol and three fatty acids. Triglycerides are the main constituents of body fat in humans and other animals, as well as vegetable fat. They are also present in the blood to enable the bidirectional transference of adipose fat and blood glucose from the liver, and are a major component of human skin oils. (Wikipedia) De novo biosynthesis of triglycerides is also known as the phosphatidic acid pathway, and it is mainly associated with the liver and adipose tissue. All membrane-localized enzymes are coloured dark green in the image. First, dihydroxyacetone phosphate (or glycerone phosphate) from glycolysis is used by the cytosolic enzyme glycerol-3-phosphate dehydrogenase [NAD(+)] to synthesize sn-glycerol 3-phosphate. Second, the mitochondrial outer membrane enzyme glycerol-3-phosphate acyltransferase esterifies an acyl-group to the sn-1 position of sn-glycerol 3-phosphate to form 1-acyl-sn-glycerol 3-phosphate (lysophosphatidic acid or LPA). The next three steps are localized to the endoplasmic reticulum membrane. The enzyme 1-acyl-sn-glycerol-3-phosphate acyltransferase converts LPA into phosphatidic acid (1,2-diacyl-sn-glycerol 3-phosphate) by esterifying an acyl-group to the sn-2 position of the glycerol backbone. Next, magnesium-dependent phosphatidate phosphatase catalyzes the conversion of phosphatidic acid into diacylglycerol. Last, the enzyme diacylglycerol O-acyltransferase synthesizes triacylglycerol from diacylglycerol and a fatty acyl-CoA.

## Reactions and transport
1. NADH + Dihydroxyacetone phosphate + Hydrogen Ion => NAD + Glycerol 3-phosphate; catalysed by Glycerol-3-phosphate dehydrogenase [NAD(+)], cytoplasmic (GPD1)
2. Docosanoyl-CoA + Glycerol 3-phosphate => Coenzyme A + LPA(22:0/0:0); catalysed by Glycerol-3-phosphate acyltransferase 1, mitochondrial (GPAM)
3. Isodocosanoyl-CoA + LPA(22:0/0:0) => Coenzyme A + PA(22:0/i-22:0); catalysed by 1-acyl-sn-glycerol-3-phosphate acyltransferase alpha (AGPAT1)
4. Water + PA(22:0/i-22:0) => Phosphate + DG(22:0/i-22:0/0:0); catalysed by Phosphatidate phosphatase LPIN1 (LPIN1)
5. Anteisoheptadecanoyl-CoA + DG(22:0/i-22:0/0:0) => Coenzyme A + TG(22:0/i-22:0/a-17:0); catalysed by Diacylglycerol O-acyltransferase 1 (DGAT1)

## Linked pathways
Glycolysis via Dihydroxyacetone phosphate

## Proteins
Glycerol-3-phosphate acyltransferase 1, mitochondrial (GPAM, Q9HCL2); Glycerol-3-phosphate dehydrogenase [NAD(+)], cytoplasmic (GPD1, P21695); 1-acyl-sn-glycerol-3-phosphate acyltransferase alpha (AGPAT1, Q99943); Diacylglycerol O-acyltransferase 1 (DGAT1, O75907); Phosphatidate phosphatase LPIN1 (LPIN1, Q14693)

## Metabolites
Anteisoheptadecanoyl-CoA; Coenzyme A; DG(22:0/i-22:0/0:0); Dihydroxyacetone phosphate; Docosanoyl-CoA; Glycerol 3-phosphate; Hydrogen Ion; Isodocosanoyl-CoA; LPA(22:0/0:0); NAD; NADH; PA(22:0/i-22:0); Phosphate; TG(22:0/i-22:0/a-17:0); Water

## References
PMID 18238778, PMID 21873652, PMID 16214399, PMID 8944226, PMID 24549054, PMID 7772607, PMID 14702039, PMID 17974005